Peptide metabolism in Providencia rettgeri DSM 1131
Subsystem of AGORA 1.03 Providencia rettgeri DSM 1131, a genome-scale metabolic model of Providencia rettgeri DSM 1131. It holds 18 reactions and 7 genes.

1. Hydrolysis of L-alanyl-L-aspartate
   L-alanyl-L-aspartate + Water <-> L-alanine + L-aspartate(1-)  (cytosol)
   Genes: 521000.6.peg.110 or 521000.6.peg.2796 or 521000.6.peg.30 or 521000.6.peg.30 or 521000.6.peg.3353 or 521000.6.peg.3710 or 521000.6.peg.607 or 521000.6.peg.769

2. Hydrolysis of L-alanyl-L-glutamine
   L-alanyl-L-glutamine + Water <-> L-alanine + L-glutamine  (cytosol)
   Genes: 521000.6.peg.110 or 521000.6.peg.2796 or 521000.6.peg.30 or 521000.6.peg.30 or 521000.6.peg.3353 or 521000.6.peg.3710 or 521000.6.peg.607 or 521000.6.peg.769

3. Hydrolysis of L-alanyl-L-glutamate
   L-alanyl-L-glutamate + Water <-> L-alanine + L-glutamate(1-)  (cytosol)
   Genes: 521000.6.peg.110 or 521000.6.peg.2796 or 521000.6.peg.30 or 521000.6.peg.30 or 521000.6.peg.3353 or 521000.6.peg.3710 or 521000.6.peg.607 or 521000.6.peg.769

4. Hydrolysis of L-alanylglycine
   L-alanylglycine + Water <-> L-alanine + Glycine  (cytosol)
   Genes: 521000.6.peg.110 or 521000.6.peg.2796 or 521000.6.peg.30 or 521000.6.peg.30 or 521000.6.peg.3353 or 521000.6.peg.3710 or 521000.6.peg.607 or 521000.6.peg.769

5. Hydrolysis of L-alanyl-L-histidine
   L-alanyl-L-histidine + Water <-> L-alanine + L-histidine  (cytosol)
   Genes: 521000.6.peg.110 or 521000.6.peg.2796 or 521000.6.peg.30 or 521000.6.peg.30 or 521000.6.peg.3353 or 521000.6.peg.3710 or 521000.6.peg.607 or 521000.6.peg.769

6. Hydrolysis of L-alanyl-L-leucine
   L-alanyl-L-leucine + Water <-> L-alanine + L-leucine  (cytosol)
   Genes: 521000.6.peg.110 or 521000.6.peg.2796 or 521000.6.peg.30 or 521000.6.peg.30 or 521000.6.peg.3353 or 521000.6.peg.3710 or 521000.6.peg.607 or 521000.6.peg.769

7. Hydrolysis of L-alanyl-L-threonine
   L-alanyl-L-threonine + Water <-> L-alanine + L-threonine  (cytosol)
   Genes: 521000.6.peg.110 or 521000.6.peg.2796 or 521000.6.peg.30 or 521000.6.peg.30 or 521000.6.peg.3353 or 521000.6.peg.3710 or 521000.6.peg.607 or 521000.6.peg.769

8. Hydrolysis of L-methionyl-L-alanine
   Water + L-methionyl-L-alanine <-> L-alanine + L-methionine  (cytosol)
   Genes: 521000.6.peg.110 or 521000.6.peg.2796 or 521000.6.peg.30 or 521000.6.peg.30 or 521000.6.peg.3353 or 521000.6.peg.3710 or 521000.6.peg.607 or 521000.6.peg.769

9. Hydrolysis of Glycyl-L-methionine
   Glycyl-L-methionine + Water <-> Glycine + L-methionine  (cytosol)
   Genes: 521000.6.peg.110 or 521000.6.peg.2796 or 521000.6.peg.30 or 521000.6.peg.30 or 521000.6.peg.3353 or 521000.6.peg.3710 or 521000.6.peg.607 or 521000.6.peg.769

10. Hydrolysis of Glycyl-L-asparagine
   Glycyl-L-asparagine + Water <-> L-asparagine + Glycine  (cytosol)
   Genes: 521000.6.peg.110 or 521000.6.peg.2796 or 521000.6.peg.30 or 521000.6.peg.30 or 521000.6.peg.3353 or 521000.6.peg.3710 or 521000.6.peg.607 or 521000.6.peg.769

11. Hydrolysis of Glycyl-L-aspartate
   Glycyl-L-aspartate + Water <-> L-aspartate(1-) + Glycine  (cytosol)
   Genes: 521000.6.peg.110 or 521000.6.peg.2796 or 521000.6.peg.30 or 521000.6.peg.30 or 521000.6.peg.3353 or 521000.6.peg.3710 or 521000.6.peg.607 or 521000.6.peg.769

12. Hydrolysis of Glycyl-L-glutamine
   Glycyl-L-glutamine + Water <-> L-glutamine + Glycine  (cytosol)
   Genes: 521000.6.peg.110 or 521000.6.peg.2796 or 521000.6.peg.30 or 521000.6.peg.30 or 521000.6.peg.3353 or 521000.6.peg.3710 or 521000.6.peg.607 or 521000.6.peg.769

13. Hydrolysis of Glycyl-L-glutamate
   Glycyl-L-glutamate + Water <-> L-glutamate(1-) + Glycine  (cytosol)
   Genes: 521000.6.peg.110 or 521000.6.peg.2796 or 521000.6.peg.30 or 521000.6.peg.30 or 521000.6.peg.3353 or 521000.6.peg.3710 or 521000.6.peg.607 or 521000.6.peg.769

14. Hydrolysis of Glycylleucine, EC 3.4.11.2
   Glycylleucine + Water <-> Glycine + L-leucine  (cytosol)
   Genes: 521000.6.peg.110 or 521000.6.peg.2796 or 521000.6.peg.30 or 521000.6.peg.30 or 521000.6.peg.3353 or 521000.6.peg.3710 or 521000.6.peg.607 or 521000.6.peg.769

15. Hydrolysis of Glycylphenylalanine, EC 3.4.11.2, 3.4.13
   Glycylphenylalanine + Water <-> Glycine + L-phenylalanine  (cytosol)
   Genes: 521000.6.peg.110 or 521000.6.peg.2796 or 521000.6.peg.30 or 521000.6.peg.30 or 521000.6.peg.3353 or 521000.6.peg.3710 or 521000.6.peg.607 or 521000.6.peg.769

16. Hydrolysis of Prolylglycine, EC 3.4.13.18
   Glycylproline + Water <-> Glycine + L-proline  (cytosol)
   Genes: 521000.6.peg.110 or 521000.6.peg.2796 or 521000.6.peg.30 or 521000.6.peg.30 or 521000.6.peg.3353 or 521000.6.peg.3710 or 521000.6.peg.607 or 521000.6.peg.769

17. Hydrolysis of Glycyl-L-tyrosine
   Glycyl-L-tyrosine + Water <-> Glycine + L-tyrosine  (cytosol)
   Genes: 521000.6.peg.110 or 521000.6.peg.2796 or 521000.6.peg.30 or 521000.6.peg.30 or 521000.6.peg.3353 or 521000.6.peg.3710 or 521000.6.peg.607 or 521000.6.peg.769

18. Gly-Cys aminopeptidase
   Gly-Cys + Water -> L-cysteine + Glycine  (cytosol)
   Genes: 521000.6.peg.110 or 521000.6.peg.2796 or 521000.6.peg.30 or 521000.6.peg.30 or 521000.6.peg.3353 or 521000.6.peg.3710 or 521000.6.peg.607 or 521000.6.peg.769